One subsystem of P_copri_DSM18205 (cumbof/muODE), a genome-scale metabolic model of an organism or community that the file does not name: 20 reactions and 2 genes.

- CoA + 3-Oxoadipyl-CoA -> Acetyl-CoA + Succinyl-CoA in the cytosol. Succinyl-CoA:acetyl-CoA C-acyltransferase (EC 2.3.1.16, 2.3.1.9), encoded by NZ_GG662010_1_112 or NZ_GG662010_1_115. KEGG R00829; MetaNetX MNXR94967.
- 2 Acetyl-CoA <-> CoA + Acetoacetyl-CoA in the cytosol. Acetyl-CoA:acetyl-CoA C-acetyltransferase (EC 2.3.1.16, 2.3.1.9), encoded by NZ_GG662010_1_112 or NZ_GG662010_1_115. KEGG R00238; MetaNetX MNXR95194.
- Acetyl-CoA + Propionyl-CoA <-> CoA + 2-Methylacetoacetyl-CoA in the cytosol. acetyl-CoA:propanoyl-CoA 2-C-acetyltransferase (EC 2.3.1.16, 2.3.1.9), encoded by NZ_GG662010_1_112 or NZ_GG662010_1_115. KEGG R00927; MetaNetX MNXR95195.
- Acetyl-CoA + Butyryl-CoA <-> CoA + 3-Oxohexanoyl-CoA in the cytosol. butanoyl-CoA:acetyl-CoA C-butanoyltransferase (EC 2.3.1.16, 2.3.1.9), encoded by NZ_GG662010_1_112 or NZ_GG662010_1_115. KEGG R01177; MetaNetX MNXR95196.
- Acetyl-CoA + Octanoyl-CoA <-> CoA + 3-Oxodecanoyl-CoA in the cytosol. Octanoyl-CoA:acetyl-CoA C-acyltransferase (EC 2.3.1.16, 2.3.1.9), encoded by NZ_GG662010_1_112 or NZ_GG662010_1_115. KEGG R03778; MetaNetX MNXR95198.
- Acetyl-CoA + Myristoyl-CoA <-> CoA + 3-Oxopalmitoyl-CoA in the cytosol. myristoyl-CoA:acetylCoA C-myristoyltransferase (EC 2.3.1.16, 2.3.1.9), encoded by NZ_GG662010_1_112 or NZ_GG662010_1_115. KEGG R03991; MetaNetX MNXR95203.
- Acetyl-CoA + Decanoyl-CoA <-> CoA + 3-Oxododecanoyl-CoA in the cytosol. Decanoyl-CoA:acetyl-CoA C-acyltransferase (EC 2.3.1.16, 2.3.1.9), encoded by NZ_GG662010_1_112 or NZ_GG662010_1_115. KEGG R04742; MetaNetX MNXR95200.
- Acetyl-CoA + Hexanoyl-CoA <-> CoA + 3-Oxooctanoyl-CoA in the cytosol. Hexanoyl-CoA:acetyl-CoA C-acyltransferase (EC 2.3.1.16, 2.3.1.9), encoded by NZ_GG662010_1_112 or NZ_GG662010_1_115. KEGG R04747; MetaNetX MNXR109092.
- CoA + Benzoyl acetyl-CoA <-> H+ + Acetyl-CoA + Benzoyl-CoA in the cytosol. rxn03796 (EC 2.3.1.16, 2.3.1.9), encoded by NZ_GG662010_1_112 or NZ_GG662010_1_115. KEGG R05506; MetaNetX MNXR109642.
- Acetyl-CoA + Acyl-CoA <-> CoA + 3-Oxoacyl-CoA in the cytosol. Acyl-CoA:acetyl-CoA C-acyltransferase (EC 2.3.1.16, 2.3.1.9), encoded by NZ_GG662010_1_112 or NZ_GG662010_1_115. KEGG R00391; MetaNetX MNXR100928.
- Acetyl-CoA + Lauroyl-CoA <-> CoA + 3-Oxotetradecanoyl-CoA in the cytosol. Lauroyl-CoA:acetyl-CoA C-acyltransferase (EC 2.3.1.16, 2.3.1.9), encoded by NZ_GG662010_1_112 or NZ_GG662010_1_115. KEGG R03858; MetaNetX MNXR95201.
- Acetyl-CoA + OPC6-CoA <-> CoA + 3-Oxo-OPC8-CoA in the cytosol. rxn07681 (EC 2.3.1.16, 2.3.1.9), encoded by NZ_GG662010_1_112 or NZ_GG662010_1_115. KEGG R07891; MetaNetX MNXR111474.
- Acetyl-CoA + OPC4-CoA <-> CoA + 3-Oxo-OPC6-CoA in the cytosol. rxn07685 (EC 2.3.1.16, 2.3.1.9), encoded by NZ_GG662010_1_112 or NZ_GG662010_1_115. KEGG R07895; MetaNetX MNXR111478.
- Acetyl-CoA + (+)-7-Isojasmonic acid CoA <-> CoA + 3-Oxo-OPC4-CoA in the cytosol. rxn07689 (EC 2.3.1.16, 2.3.1.9), encoded by NZ_GG662010_1_112 or NZ_GG662010_1_115. KEGG R07899; MetaNetX MNXR111482.
- Acetyl-CoA + (4Z,7Z,10Z,13Z,16Z,19Z)-Docosahexaenoyl-CoA <-> CoA + (6Z,9Z,12Z,15Z,18Z,21Z)-3-Oxotetracosahexa-6,9,12,15,18,21-enoyl-CoA in the cytosol. rxn07727 (EC 2.3.1.16, 2.3.1.9), encoded by NZ_GG662010_1_112 or NZ_GG662010_1_115. KEGG R07937; MetaNetX MNXR111520.
- Acetyl-CoA + (4Z,7Z,10Z,13Z,16Z)-Docosapentaenoyl-CoA <-> CoA + (6Z,9Z,12Z,15Z,18Z)-3-Oxotetracosapenta-6,9,12,15,18-enoyl-CoA in the cytosol. rxn07743 (EC 2.3.1.16, 2.3.1.9), encoded by NZ_GG662010_1_112 or NZ_GG662010_1_115. KEGG R07953; MetaNetX MNXR111536.
- CoA + 7-Methyl-3-oxo-6-octenoyl-CoA <-> Acetyl-CoA + 5-Methylhex-4-enoyl-CoA in the cytosol. 7-methyl-3-oxo-6-octenoyl-CoA:acetyl-CoA C-acyltransferase (EC 2.3.1.16, 2.3.1.9), encoded by NZ_GG662010_1_112 or NZ_GG662010_1_115. KEGG R08091; MetaNetX MNXR111670.
- CoA + 5-Methyl-3-oxo-4-hexenoyl-CoA <-> H+ + Acetyl-CoA + Dimethylacryloyl-CoA in the cytosol. 3-methylcrotonyl-CoA:acetyl-CoA C-acyltransferase (EC 2.3.1.16, 2.3.1.9), encoded by NZ_GG662010_1_112 or NZ_GG662010_1_115. KEGG R08095; MetaNetX MNXR111674.
- CoA + 3alpha,7alpha-Dihydroxy-5beta-24-oxocholestanoyl-CoA -> Propionyl-CoA + Chenodeoxyglycocholoyl-CoA in the cytosol. acetyl-CoA C-acyltransferase, putative / 3-ketoacyl-CoA thiolase, putative (EC 2.3.1.16, 2.3.1.9), encoded by NZ_GG662010_1_112 or NZ_GG662010_1_115.
- CoA + 3-Oxostearoyl-CoA -> H+ + Acetyl-CoA + Palmitoyl-CoA in the cytosol. 3-ketoacyl-CoA thiolase (EC 2.3.1.16, 2.3.1.9), encoded by NZ_GG662010_1_112 or NZ_GG662010_1_115.

Subsystem: acetoacetate degradation (to acetyl CoA)